PSTv6 (gregmedlock/psy_recon): Alanine, aspartate and glutamate metabolism
Organism: an organism or community that the file does not name
3 reactions and 4 genes.

- FAD + H2O + D-Alanine => FADH2 + Pyruvate + NH3 in the cytosol. D-Amino acid dehydrogenase (EC 1.4.99.1), encoded by PSPTO_0101.
- H2O + O2 + D-Alanine => H2O2 + Pyruvate + NH3 in the cytosol. D-amino acid oxidase (EC 1.4.3.3, 1.4.3.19), encoded by PSPTO_1639 or PSPTOA0036.
- H2O + L-Asparagine => L-Aspartate + NH3 in the cytosol. L-asparaginase (EC 3.5.1.1, 3.5.1.38), encoded by PSPTO_5501.